gapfilled (petemeng/metagenomics-best-practices): Glycerophospholipid metabolism
Organism: an organism or community that the file does not name
69 reactions and 7 genes.
The model file names no subsystems; reactions are grouped by the subsystem or pathway that their identifiers have in BiGG, VMH, KEGG or MetaCyc, so a group may be only a fragment of its pathway.

1. 2 acyl acyl carrier protein glycerophospho glycerol acyltransferase  n C160 (2AACLPGT161)
   2-Acyl-sn-glycero-3-phosphoglycerol (n-C16:1) + Cis-hexadec-9-enoyl-[acyl-carrier protein] (n-C16:1) => Acyl carrier protein + Phosphatidylglycerol (dihexadec-9-enoyl, n-C16:1)  (cytosol)

2. 2-acyl-glycerophospho-ethanolamine acyltransferase (n-C18:0) (2AGPEAT180), EC 2.3.1.40
   2-Acyl-sn-glycero-3-phosphoethanolamine (n-C18:0) + ATP + Octadecanoate (n-C18:0) => AMP + Phosphatidylethanolamine (dioctadecanoyl, n-C18:0) + Diphosphate  (cytosol)

3. 2-acyl-glycerophospho-glycerol acyltransferase (n-C16:0) (2AGPGAT160)
   2-Acyl-sn-glycero-3-phosphoglycerol (n-C16:0) + ATP + Hexadecanoate (n-C16:0) => AMP + Phosphatidylglycerol (dihexadecanoyl, n-C16:0) + Diphosphate  (cytosol)

4. Cardiolipin synthase (n-C16:0) (CLPNS160)
   2 Phosphatidylglycerol (dihexadecanoyl, n-C16:0) <=> Cardiolipin (tetrahexadecanoyl, n-C16:0) + Glycerol  (cytosol)

5. CLS
   CDP-1,2-dihexadecanoylglycerol + Phosphatidylglycerol (dihexadecanoyl, n-C16:0) <=> Cardiolipin (tetrahexadecanoyl, n-C16:0) + CMP + H+  (cytosol)

6. Acyl-(acyl carrier protein):phosphate acyltransferase (C12:0) (ACPPAT120)
   Dodecanoyl-ACP (n-C12:0ACP) + H+ + Phosphate => Acyl carrier protein + Dodecanoly-phosphate (n-C12:0)  (cytosol)
   Genes: SGB_016__k141_13268_8

7. Acyl-phosphate:glycerol-3-phosphate acyltransferase (C12:0) (APG3PAT120)
   Dodecanoly-phosphate (n-C12:0) + Glycerol 3-phosphate => 1-dodecanoyl-sn-glycerol 3-phosphate + H+ + Phosphate  (cytosol)
   Genes: SGB_016__k141_28921_45

8. 1-tetradecanoyl-sn-glycerol 3-phosphate O-acyltransferase (n-C12:0) (AGPAT120), EC 2.3.1.51
   1-dodecanoyl-sn-glycerol 3-phosphate + Dodecanoyl-ACP (n-C12:0ACP) => Acyl carrier protein + 1,2-didodecanoyl-sn-glycerol 3-phosphate  (cytosol)

9. CDP-diacylglycerol synthetase (n-C12:0) (DASYN120), EC 2.7.7.41
   CTP + H+ + 1,2-didodecanoyl-sn-glycerol 3-phosphate => CDP-1,2-didodecanoylglycerol + Diphosphate  (cytosol)
   Genes: SGB_016__k141_14549_72

10. Phosphatidylglycerol synthase (n-C12:0) (PGSA120), EC 2.7.8.5
   CDP-1,2-didodecanoylglycerol + Glycerol 3-phosphate => CMP + H+ + Phosphatidylglycerophosphate (didodecanoyl, n-C12:0)  (cytosol)
   Genes: SGB_016__k141_43642_34

11. Phosphatidylglycerol phosphate phosphatase (n-C14:0) (PGPP120), EC 3.1.3.27
   H2O + Phosphatidylglycerophosphate (didodecanoyl, n-C12:0) => Phosphatidylglycerol (didodecanoyl, n-C12:0) + Phosphate  (cytosol)

12. Acyl-(acyl carrier protein):phosphate acyltransferase (C14:1) (ACPPAT141)
   H+ + Phosphate + Cis-tetradec-7-enoyl-[acyl-carrier protein] (n-C14:1) => Acyl carrier protein + Tetradecanoyl-phosphate (n-C14:1)  (cytosol)
   Genes: SGB_016__k141_13268_8

13. Acyl-phosphate:glycerol-3-phosphate acyltransferase (C14:1) (APG3PAT141)
   Glycerol 3-phosphate + Tetradecanoyl-phosphate (n-C14:1) => 1-tetradec-7-enoyl-sn-glycerol 3-phosphate + H+ + Phosphate  (cytosol)
   Genes: SGB_016__k141_28921_45

14. 1-tetradec-7-enoyl-sn-glycerol 3-phosphate O-acyltransferase (n-C14:1) (AGPAT141), EC 2.3.1.51
   1-tetradec-7-enoyl-sn-glycerol 3-phosphate + Cis-tetradec-7-enoyl-[acyl-carrier protein] (n-C14:1) => Acyl carrier protein + 1,2-ditetradec-7-enoyl-sn-glycerol 3-phosphate  (cytosol)

15. Acyl-(acyl carrier protein):phosphate acyltransferase (C16:1) (ACPPAT161)
   H+ + Cis-hexadec-9-enoyl-[acyl-carrier protein] (n-C16:1) + Phosphate => Acyl carrier protein + Hexadecanoyl-phosphate (n-C16:1)  (cytosol)
   Genes: SGB_016__k141_13268_8

16. Acyl-phosphate:glycerol-3-phosphate acyltransferase (C16:1) (APG3PAT161)
   Glycerol 3-phosphate + Hexadecanoyl-phosphate (n-C16:1) => 1-hexadec-9-enoyl-sn-glycerol 3-phosphate + H+ + Phosphate  (cytosol)
   Genes: SGB_016__k141_28921_45

17. 1-hexadec-7-enoyl-sn-glycerol 3-phosphate O-acyltransferase (n-C16:1) (AGPAT161), EC 2.3.1.51
   1-hexadec-9-enoyl-sn-glycerol 3-phosphate + Cis-hexadec-9-enoyl-[acyl-carrier protein] (n-C16:1) => Acyl carrier protein + 1,2-dihexadec-9-enoyl-sn-glycerol 3-phosphate  (cytosol)

18. CDP-diacylglycerol synthetase (n-C16:1) (DASYN161), EC 2.7.7.41
   CTP + H+ + 1,2-dihexadec-9-enoyl-sn-glycerol 3-phosphate => CDP-1,2-dihexadec-9-enoylglycerol + Diphosphate  (cytosol)
   Genes: SGB_016__k141_14549_72

19. Phosphatidylglycerol synthase (n-C16:1) (PGSA161), EC 2.7.8.5
   CDP-1,2-dihexadec-9-enoylglycerol + Glycerol 3-phosphate => CMP + H+ + Phosphatidylglycerophosphate (dihexadec-9-enoyl, n-C16:1)  (cytosol)
   Genes: SGB_016__k141_43642_34

20. Diacylglycerol kinase (n-C12:0) (DAGK120)
   1,2-Diacyl-sn-glycerol (didodecanoyl, n-C12:0) + ATP => ADP + H+ + 1,2-didodecanoyl-sn-glycerol 3-phosphate  (cytosol)
   Genes: SGB_016__k141_3460_142

21. Diacylglycerol kinase (n-C14:0) (DAGK140)
   1,2-Diacyl-sn-glycerol (ditetradecanoyl, n-C14:0) + ATP => ADP + H+ + 1,2-ditetradecanoyl-sn-glycerol 3-phosphate  (cytosol)
   Genes: SGB_016__k141_3460_142

22. CDP-diacylglycerol synthetase (n-C14:0) (DASYN140), EC 2.7.7.41
   CTP + H+ + 1,2-ditetradecanoyl-sn-glycerol 3-phosphate => CDP-1,2-ditetradecanoylglycerol + Diphosphate  (cytosol)
   Genes: SGB_016__k141_14549_72

23. Phosphatidylglycerol synthase (n-C14:0) (PGSA140)
   CDP-1,2-ditetradecanoylglycerol + Glycerol 3-phosphate => CMP + H+ + Phosphatidylglycerophosphate (ditetradecanoyl, n-C14:0)  (cytosol)
   Genes: SGB_016__k141_43642_34

24. Phosphatidylglycerol phosphate phosphatase (n-C14:0) (PGPP140)
   H2O + Phosphatidylglycerophosphate (ditetradecanoyl, n-C14:0) => Phosphatidylglycerol (ditetradecanoyl, n-C14:0) + Phosphate  (cytosol)

25. Diacylglycerol kinase (n-C16:0) (DAGK160), EC 2.7.1.107
   1,2-Diacyl-sn-glycerol (dihexadecanoyl, n-C16:0) + ATP => ADP + H+ + 1,2-dihexadecanoyl-sn-glycerol 3-phosphate  (cytosol)
   Genes: SGB_016__k141_3460_142

26. CDP-diacylglycerol synthetase (n-C16:0) (DASYN160), EC 2.7.7.41
   CTP + H+ + 1,2-dihexadecanoyl-sn-glycerol 3-phosphate => CDP-1,2-dihexadecanoylglycerol + Diphosphate  (cytosol)
   Genes: SGB_016__k141_14549_72

27. Phosphatidylglycerol synthase (n-C16:0) (PGSA160), EC 2.7.8.5
   CDP-1,2-dihexadecanoylglycerol + Glycerol 3-phosphate => CMP + H+ + Phosphatidylglycerophosphate (dihexadecanoyl, n-C16:0)  (cytosol)
   Genes: SGB_016__k141_43642_34

28. Phosphatidylglycerol phosphate phosphatase (n-C16:0) (PGPP160), EC 3.1.3.27
   H2O + Phosphatidylglycerophosphate (dihexadecanoyl, n-C16:0) => Phosphatidylglycerol (dihexadecanoyl, n-C16:0) + Phosphate  (cytosol)

29. Diacylglycerol kinase (n-C16:1) (DAGK161)
   1,2-Diacyl-sn-glycerol (dihexadec-9-enoyl, n-C16:1) + ATP => ADP + H+ + 1,2-dihexadec-9-enoyl-sn-glycerol 3-phosphate  (cytosol)
   Genes: SGB_016__k141_3460_142

30. Diacylglycerol kinase (n-C18:0) (DAGK180)
   1,2-Diacyl-sn-glycerol (dioctadecanoyl, n-C18:0) + ATP => ADP + H+ + 1,2-dioctadecanoyl-sn-glycerol 3-phosphate  (cytosol)
   Genes: SGB_016__k141_3460_142

31. CDP-diacylglycerol synthetase (n-C18:0) (DASYN180), EC 2.7.7.41
   CTP + H+ + 1,2-dioctadecanoyl-sn-glycerol 3-phosphate => CDP-1,2-dioctadecanoylglycerol + Diphosphate  (cytosol)
   Genes: SGB_016__k141_14549_72

32. Phosphatidylglycerol synthase (n-C18:0) (PGSA180), EC 2.7.8.5
   CDP-1,2-dioctadecanoylglycerol + Glycerol 3-phosphate => CMP + H+ + Phosphatidylglycerophosphate (dioctadecanoyl, n-C18:0)  (cytosol)
   Genes: SGB_016__k141_43642_34

33. Diacylglycerol kinase (n-C18:1) (DAGK181)
   1,2-Diacyl-sn-glycerol (dioctadec-11-enoyl, n-C18:1) + ATP => ADP + H+ + 1,2-dioctadec-11-enoyl-sn-glycerol 3-phosphate  (cytosol)
   Genes: SGB_016__k141_3460_142

34. CDP-diacylglycerol synthetase (n-C18:1) (DASYN181), EC 2.7.7.41
   CTP + H+ + 1,2-dioctadec-11-enoyl-sn-glycerol 3-phosphate => CDP-1,2-dioctadec-11-enoylglycerol + Diphosphate  (cytosol)
   Genes: SGB_016__k141_14549_72

35. Phosphatidylglycerol synthase (n-C18:1) (PGSA181), EC 2.7.8.5
   CDP-1,2-dioctadec-11-enoylglycerol + Glycerol 3-phosphate => CMP + H+ + Phosphatidylglycerophosphate (dioctadec-11-enoyl, n-C18:1)  (cytosol)
   Genes: SGB_016__k141_43642_34

36. Phosphatidylglycerol phosphate phosphatase (n-C18:1) (PGPP181), EC 3.1.3.27
   H2O + Phosphatidylglycerophosphate (dioctadec-11-enoyl, n-C18:1) => Phosphatidylglycerol (dioctadec-11-enoyl, n-C18:1) + Phosphate  (cytosol)

37. Glycerol 3 phosphate dehydrogenase  NAD (G3PD1ir), EC 1.1.1.8, 1.1.1.94
   Dihydroxyacetone phosphate + H+ + NADH <=> Glycerol 3-phosphate + NAD+  (cytosol)
   Genes: SGB_016__k141_53060_72

38. Glycerol-3-phosphate acyltransferase (C12:0) (G3PAT120), EC 2.3.1.15
   Dodecanoyl-ACP (n-C12:0ACP) + Glycerol 3-phosphate => 1-dodecanoyl-sn-glycerol 3-phosphate + Acyl carrier protein  (cytosol)
   Genes: SGB_016__k141_13268_12

39. Glycerol-3-phosphate acyltransferase (C16:1) (G3PAT161), EC 2.3.1.15
   Glycerol 3-phosphate + Cis-hexadec-9-enoyl-[acyl-carrier protein] (n-C16:1) => 1-hexadec-9-enoyl-sn-glycerol 3-phosphate + Acyl carrier protein  (cytosol)
   Genes: SGB_016__k141_13268_12 or SGB_016__k141_28921_45

40. Glycerophosphodiester phosphodiesterase (Glycerophosphoglycerol) (GPDDA4), EC 3.1.4.46
   Glycerophosphoglycerol + H2O => Glycerol 3-phosphate + Glycerol + H+  (cytosol)

41. Phosphatidate phosphatase (periplasmic, n-C12:0) (PAPA120pp)
   H2O + 1,2-didodecanoyl-sn-glycerol 3-phosphate => 1,2-Diacyl-sn-glycerol (didodecanoyl, n-C12:0) + Phosphate  (periplasm)

42. Phosphatidate phosphatase (periplasmic, n-C16:1) (PAPA161pp)
   H2O + 1,2-dihexadec-9-enoyl-sn-glycerol 3-phosphate => 1,2-Diacyl-sn-glycerol (dihexadec-9-enoyl, n-C16:1) + Phosphate  (periplasm)

43. Phosphatidylglycerol phosphate phosphatase (periplasm, n-C14:0) (PGPP120pp), EC 3.1.3.27
   H2O + Phosphatidylglycerophosphate (didodecanoyl, n-C12:0) => Phosphatidylglycerol (didodecanoyl, n-C12:0) + Phosphate  (periplasm)

44. Phospholipase A2 (phosphatidylglycerol, n-C12:0) (periplasm) (PLIPA2G120pp)
   H2O + Phosphatidylglycerol (didodecanoyl, n-C12:0) => 1-Acyl-sn-glycero-3-phosphoglycerol (n-C12:0) + Dodecanoate (n-C12:0) + H+  (periplasm)

45. Lysophospholipase L1 (2-acylglycerophosphoglycerol, n-C12:0) (periplasm) (LPLIPAL1G120pp)
   1-Acyl-sn-glycero-3-phosphoglycerol (n-C12:0) + H2O => Dodecanoate (n-C12:0) + Glycerophosphoglycerol + H+  (periplasm)

46. Phosphatidylglycerol phosphate phosphatase (periplasm, n-C14:0) (PGPP140pp)
   H2O + Phosphatidylglycerophosphate (ditetradecanoyl, n-C14:0) => Phosphatidylglycerol (ditetradecanoyl, n-C14:0) + Phosphate  (periplasm)

47. Cardiolipin synthase (periplasmic, n-C14:0) (CLPNS140pp)
   2 Phosphatidylglycerol (ditetradecanoyl, n-C14:0) <=> Cardiolipin (tetratetradecanoyl, n-C14:0) + Glycerol  (periplasm)

48. Cardiolipin hydrolase (periplasm, n-C14:0) (CLPNH140pp)
   Cardiolipin (tetratetradecanoyl, n-C14:0) + H2O => H+ + 1,2-ditetradecanoyl-sn-glycerol 3-phosphate + Phosphatidylglycerol (ditetradecanoyl, n-C14:0)  (periplasm)

49. Phosphatidate phosphatase (periplasmic, n-C14:0) (PAPA140pp)
   H2O + 1,2-ditetradecanoyl-sn-glycerol 3-phosphate => 1,2-Diacyl-sn-glycerol (ditetradecanoyl, n-C14:0) + Phosphate  (periplasm)

50. Cardiolipin synthase (periplasmic, n-C16:0) (CLPNS160pp)
   2 Phosphatidylglycerol (dihexadecanoyl, n-C16:0) <=> Cardiolipin (tetrahexadecanoyl, n-C16:0) + Glycerol  (periplasm)

51. Cardiolipin hydrolase (periplasm, n-C16:0) (CLPNH160pp)
   Cardiolipin (tetrahexadecanoyl, n-C16:0) + H2O => H+ + 1,2-dihexadecanoyl-sn-glycerol 3-phosphate + Phosphatidylglycerol (dihexadecanoyl, n-C16:0)  (periplasm)

52. Phosphatidate phosphatase (periplasmic, n-C16:0) (PAPA160pp), EC 3.1.3.4
   H2O + 1,2-dihexadecanoyl-sn-glycerol 3-phosphate => 1,2-Diacyl-sn-glycerol (dihexadecanoyl, n-C16:0) + Phosphate  (periplasm)

53. Phospholipase A1 (phosphatidylglycerol, n-C16:0) (periplasm) (PLIPA1G160pp)
   H2O + Phosphatidylglycerol (dihexadecanoyl, n-C16:0) => 2-Acyl-sn-glycero-3-phosphoglycerol (n-C16:0) + H+ + Hexadecanoate (n-C16:0)  (periplasm)

54. Cardiolipin synthase (periplasmic, n-C18:0) (CLPNS180pp)
   2 Phosphatidylglycerol (dioctadecanoyl, n-C18:0) <=> Cardiolipin (tetraoctadecanoyl, n-C18:0) + Glycerol  (periplasm)

55. Cardiolipin hydrolase (periplasm, n-C18:0) (CLPNH180pp)
   Cardiolipin (tetraoctadecanoyl, n-C18:0) + H2O => H+ + 1,2-dioctadecanoyl-sn-glycerol 3-phosphate + Phosphatidylglycerol (dioctadecanoyl, n-C18:0)  (periplasm)

56. Phosphatidate phosphatase (periplasmic, n-C18:0) (PAPA180pp)
   H2O + 1,2-dioctadecanoyl-sn-glycerol 3-phosphate => 1,2-Diacyl-sn-glycerol (dioctadecanoyl, n-C18:0) + Phosphate  (periplasm)

57. Cardiolipin synthase (periplasmic, n-C18:1) (CLPNS181pp)
   2 Phosphatidylglycerol (dioctadec-11-enoyl, n-C18:1) <=> Cardiolipin (tetraoctadec-11-enoyl, n-C18:1) + Glycerol  (periplasm)

58. Cardiolipin hydrolase (periplasm, n-C18:1) (CLPNH181pp)
   Cardiolipin (tetraoctadec-11-enoyl, n-C18:1) + H2O => H+ + 1,2-dioctadec-11-enoyl-sn-glycerol 3-phosphate + Phosphatidylglycerol (dioctadec-11-enoyl, n-C18:1)  (periplasm)

59. Phosphatidate phosphatase (periplasmic, n-C18:1) (PAPA181pp)
   H2O + 1,2-dioctadec-11-enoyl-sn-glycerol 3-phosphate => 1,2-Diacyl-sn-glycerol (dioctadec-11-enoyl, n-C18:1) + Phosphate  (periplasm)

60. Phosphatidylglycerol phosphate phosphatase (periplasm, n-C16:0) (PGPP160pp), EC 3.1.3.27
   H2O + Phosphatidylglycerophosphate (dihexadecanoyl, n-C16:0) => Phosphatidylglycerol (dihexadecanoyl, n-C16:0) + Phosphate  (periplasm)

61. Phosphatidylglycerol phosphate phosphatase (periplasm, n-C16:1) (PGPP161pp), EC 3.1.3.27
   H2O + Phosphatidylglycerophosphate (dihexadec-9-enoyl, n-C16:1) => Phosphatidylglycerol (dihexadec-9-enoyl, n-C16:1) + Phosphate  (periplasm)

62. Phospholipase A1 (phosphatidylglycerol, n-C16:1) (periplasm) (PLIPA1G161pp)
   H2O + Phosphatidylglycerol (dihexadec-9-enoyl, n-C16:1) => 2-Acyl-sn-glycero-3-phosphoglycerol (n-C16:1) + H+ + Hexadecenoate (n-C16:1)  (periplasm)

63. Phospholipase A2 (phosphatidylglycerol, n-C16:1) (periplasm) (PLIPA2G161pp)
   H2O + Phosphatidylglycerol (dihexadec-9-enoyl, n-C16:1) => 1-Acyl-sn-glycero-3-phosphoglycerol (n-C16:1) + H+ + Hexadecenoate (n-C16:1)  (periplasm)

64. Lysophospholipase L1 (2-acylglycerophosphoglycerol, n-C16:1) (periplasm) (LPLIPAL1G161pp)
   1-Acyl-sn-glycero-3-phosphoglycerol (n-C16:1) + H2O => Glycerophosphoglycerol + H+ + Hexadecenoate (n-C16:1)  (periplasm)

65. Phosphatidylglycerol phosphate phosphatase (periplasm, n-C18:0) (PGPP180pp), EC 3.1.3.27
   H2O + Phosphatidylglycerophosphate (dioctadecanoyl, n-C18:0) => Phosphatidylglycerol (dioctadecanoyl, n-C18:0) + Phosphate  (periplasm)

66. Phosphatidylglycerol phosphate phosphatase (periplasm, n-C18:1) (PGPP181pp), EC 3.1.3.27
   H2O + Phosphatidylglycerophosphate (dioctadec-11-enoyl, n-C18:1) => Phosphatidylglycerol (dioctadec-11-enoyl, n-C18:1) + Phosphate  (periplasm)

67. Phospholipase A1 (phosphatidylethanolamine, n-C18:0) (periplasm) (PLIPA1E180pp), EC 3.1.1.32
   H2O + Phosphatidylethanolamine (dioctadecanoyl, n-C18:0) => 2-Acyl-sn-glycero-3-phosphoethanolamine (n-C18:0) + H+ + Octadecanoate (n-C18:0)  (periplasm)

68. Phospholipase A2 (phosphatidate, n-C14:1) (periplasm) (PLIPA2A141pp), EC 3.1.1.4
   H2O + 1,2-ditetradec-7-enoyl-sn-glycerol 3-phosphate => 1-tetradec-7-enoyl-sn-glycerol 3-phosphate + H+ + Tetradecenoate (n-C14:1)  (periplasm)

69. Lysophospholipase L1 (2-acylglycerophosphotidate, n-C14:1) (periplasm) (LPLIPAL1A141pp), EC 3.1.1.5
   1-tetradec-7-enoyl-sn-glycerol 3-phosphate + H2O => Glycerol 3-phosphate + H+ + Tetradecenoate (n-C14:1)  (periplasm)